SRR9220207.asm1 (Gibbons-Lab/2021_microbiome_course_data): Vitamins and Cofactor Biosynthesis
Organism: an organism or community that the file does not name
5 reactions and 2 genes.
The model file names no subsystems; reactions are grouped by the subsystem or pathway that their identifiers have in BiGG, VMH, KEGG or MetaCyc, so a group may be only a fragment of its pathway.

1. Adenosylcobinamide-phosphate synthase (ADCPS2), EC 6.3.1.10
   Adenosyl-cobyric acid + D-1-Aminopropan-2-ol O-phosphate + ATP -> Adenosyl cobinamide phosphate + ADP + H+ + Phosphate  (cytosol)

2. Hydroxymethylpyrimidine kinase (CTP) (HMPK2)
   4-Amino-5-hydroxymethyl-2-methylpyrimidine + CTP -> 4-Amino-2-methyl-5-phosphomethylpyrimidine + CDP + H+  (cytosol)
   Genes: k141_25_12

3. Hydroxymethylpyrimidine kinase (UTP) (HMPK3)
   4-Amino-5-hydroxymethyl-2-methylpyrimidine + UTP -> 4-Amino-2-methyl-5-phosphomethylpyrimidine + H+ + UDP  (cytosol)
   Genes: k141_25_12

4. Hydroxymethylpyrimidine kinase (GTP) (HMPK4)
   4-Amino-5-hydroxymethyl-2-methylpyrimidine + GTP -> 4-Amino-2-methyl-5-phosphomethylpyrimidine + GDP + H+  (cytosol)
   Genes: k141_25_12

5. Phosphopantothenate-cysteine ligase (PPNCL), EC 6.3.2.5
   D-4'-Phosphopantothenate + CTP + L-Cysteine -> N-((R)-4-Phosphopantothenoyl)-L-cysteine + CDP + H+ + Phosphate  (cytosol)
   Genes: k141_104_22

Genes: k141_25_12, k141_104_22